AGORA2 Escherichia coli KTE53: Nucleotide sugar metabolism
Organism: Escherichia coli KTE53
6 reactions and 15 genes.

1. GTP:alpha-D-glucose-1-phosphate guanylyltransferase (AGPGT)
   D-Glucose 1-phosphate + GTP + H+ -> GDP-glucose + Diphosphate  (cytosol)
   Genes: WP_000030758.1 or A1SE_RS04285 or WP_000011621.1 or A1SE_RS15260

2. CDP-3,6-dideoxy-D-glucose 2-epimerase (DDOGE)
   CDP-3,6-dideoxy-D-glucose <-> CDP-3,6-dideoxy-D-mannose  (cytosol)
   Genes: WP_000866670.1 or A1SE_RS20715

3. ADP:glucose-1-phosphate adenylyltransferase (G1PAT)
   ADP + D-Glucose 1-phosphate + H+ <-> ADP alpha-D-glucoside(2-) + phosphate  (cytosol)
   Genes: WP_001090357.1

4. Glucose-1-Phosphate Thymidylyltransferase (G1PTT), EC 2.7.7.24
   dTTP + D-Glucose 1-phosphate + H+ -> dTDP-glucose(2-) + Diphosphate  (cytosol)
   Genes: A1SE_RS09790 or A1SE_RS18810 or WP_000676064.1 or A1SE_RS20700
   MetaNetX MNXR69063

5. DTDPglucose 4, 6-Dehydratase (TDPGDH), EC 4.2.1.46
   dTDP-glucose(2-) -> dTDP-4-dehydro-6-deoxy-alpha-D-glucose(2-) + H2O  (cytosol)
   Genes: A1SE_RS20705 or WP_001226625.1
   MetaNetX MNXR5009

6. ATP:D-ribose-5-phosphate 1-phosphotransferase (R5PPT)
   ATP + alpha-D-Ribose 5-phosphate <-> ADP + H+ + D-Ribose 1,5-bisphosphate  (cytosol)
   Genes: A1SE_RS13540 or WP_000068076.1